Path2Models BMID000000142186: Cysteine and methionine metabolism
Organism: Geobacillus sp. GHH01
40 reactions and 35 genes.
The model assigns no subsystems; reactions are grouped by the KEGG pathway of their KEGG reaction, so a group may be only a fragment of its pathway. Arrows are two-way because the pipeline did not curate directions.

reaction | equation | compartment | EC | gene rule | PMID
ATP:L-aspartate 4-phosphotransferase | ATP + L-aspartate(1-) <=> 4-phosphonato-L-aspartic acid(2-) + ADP | intracellular | 2.7.2.4 | GHH_c12010 or GHH_c32750 | -
L-Aspartate-4-semialdehyde:NADP+ oxidoreductase (phosphorylating) | H(+) + 4-phosphonato-L-aspartic acid(2-) + NADPH <=> L-aspartate 4-semialdehyde + NADP(+) + phosphate | intracellular | 1.2.1.11 | GHH_c12000 | -
L-Homoserine:NAD+ oxidoreductase | H(+) + NADH(2-) + L-aspartate 4-semialdehyde <=> L-homoserine zwitterion + NAD(+) | intracellular | 1.1.1.3 | GHH_c30420 | -
L-homoserine:NADP+ oxidoreductase | H(+) + L-aspartate 4-semialdehyde + NADPH <=> L-homoserine zwitterion + NADP(+) | intracellular | 1.1.1.3 | GHH_c30420 | -
Succinyl-CoA:L-homoserine O-succinyltransferase | CoA + O-succinyl-L-homoserinate(1-) <=> L-homoserine zwitterion + succinyl-CoA(5-) | intracellular | 2.3.1.46 | GHH_c18320 | -
3-Mercaptolactate:NAD+ oxidoreductase | H(+) + NADH(2-) + 3-mercaptopyruvate <=> NAD(+) + 3-Mercaptolactate | intracellular | 1.1.1.27 | GHH_c04980 | -
5-Methylthio-5-deoxy-D-ribose-1-phosphate ketol-isomerase | S-methyl-5-thio-alpha-D-ribose 1-phosphate(2-) <=> S-methyl-5-thio-D-ribulose 1-phosphate(2-) | intracellular | 5.3.1.23 | GHH_c08860 | -
S-methyl-5-thio-D-ribulose-1-phosphate hydro-lyase | H2O + 5-(methylsulfanyl)-2,3-dioxopentyl phosphate(2-) <=> S-methyl-5-thio-D-ribulose 1-phosphate(2-) | intracellular | 4.2.1.109 | GHH_c08920 | -
ATP:S5-methyl-5-thio-D-ribose 1-phosphotransferase | H(+) + S-methyl-5-thio-alpha-D-ribose 1-phosphate(2-) + ADP <=> ATP + 5-S-methyl-5-thio-alpha-D-ribofuranose | intracellular | 2.7.1.100 | GHH_c08870 | -
Methylthioadenosine methylthioribohydrolase | adenine + 5-S-methyl-5-thio-alpha-D-ribofuranose <=> 5'-S-methyl-5'-thioadenosine + H2O | intracellular | 3.2.2.16, 3.2.2.9 | GHH_c26160 | -
S-adenosylmethioninamine:putrescine 3-aminopropyltransferase | H(+) + spermidine(3+) + 5'-S-methyl-5'-thioadenosine <=> putrescine + S-adenosylmethioninaminium | intracellular | 2.5.1.16 | GHH_c17750 or GHH_c35000 | -
S-adenosyl-L-methionine carboxy-lyase [(5-deoxy-5-adenosyl)(3-aminopropyl)methylsulfonium-forming] | H(+) + S-adenosyl-L-methionine <=> CO(2) + S-adenosylmethioninaminium | intracellular | 4.1.1.50 | GHH_c13820 or GHH_c28070 | -
S-adenosylmethioninamine:spermidine 3-aminopropyltransferase | H(+) + 5'-S-methyl-5'-thioadenosine + spermine(4+) <=> spermidine(3+) + S-adenosylmethioninaminium | intracellular | 2.5.1.16, 2.5.1.22 | GHH_c17750 or GHH_c35000 | -
L-cystathionine L-homocysteine-lyase (deaminating; pyruvate-forming) | H2O + L-cystathionine dizwitterion <=> homocysteine zwitterion + NH4(+) + pyruvate | intracellular | 4.4.1.8 | GHH_c08100 or GHH_c26140 or GHH_c30130 | -
5-Methyltetrahydrofolate:L-homocysteine S-methyltransferase | L-methionine zwitterion + (6S)-5,6,7,8-tetrahydrofolate <=> homocysteine zwitterion + 5-methyltetrahydrofolate(2-) | intracellular | 2.1.1.13, 2.1.1.14 | GHH_c06650 or GHH_c06660 | -
S-Adenosyl-L-methionine:L-homocysteine S-methyltransferase | H(+) + S-adenosyl-L-homocysteine + L-methionine zwitterion <=> homocysteine zwitterion + S-adenosyl-L-methionine | intracellular | 2.1.1.-, 2.1.1.10 | GHH_c06660 or GHH_c06650 | -
ATP:L-methionine S-adenosyltransferase | H2O + ATP + L-methionine zwitterion <=> diphosphate(3-) + S-adenosyl-L-methionine + phosphate | intracellular | 2.5.1.6 | GHH_c29250 | -
S-(5-deoxy-D-ribos-5-yl)-L-homocysteine homocysteine-lyase [(4S)-4,5-dihydroxypentan-2,3-dione-forming] | homocysteine zwitterion + (S)-4,5-dihydroxypentane-2,3-dione <=> S-(5-deoxy-D-ribos-5-yl)-L-homocysteine zwitterion | intracellular | 4.4.1.21 | GHH_c29380 | -
S-Adenosyl-L-homocysteine homocysteinylribohydrolase | adenine + S-(5-deoxy-D-ribos-5-yl)-L-homocysteine zwitterion <=> S-adenosyl-L-homocysteine + H2O | intracellular | 3.2.2.9 | GHH_c26160 | -
O-acetyl-L-homoserine:hydrogen sulfide S-(3-amino-3-carboxypropyl)transferase | O-acetyl-L-homoserine zwitterion + hydrogen sulfide <=> homocysteine zwitterion + acetate | intracellular | 2.5.1.49, 4.2.99.10, 4.2.99.8 | GHH_c03250 | -
O3-acetyl-L-serine:hydrogen-sulfide 2-amino-2-carboxyethyltransferase | acetate + L-cysteine zwitterion <=> O-acetyl-L-serine zwitterion + hydrogen sulfide | intracellular | 2.5.1.47, 2.5.1.49, 2.5.1.65, 4.2.99.8 | GHH_c00760 or GHH_c15420 or GHH_c26150 | -
acetyl-CoA:L-serine O-acetyltransferase | CoA + O-acetyl-L-serine zwitterion <=> acetyl-CoA(4-) + L-serine | intracellular | 2.3.1.30 | GHH_c01080 | -
L-Serine hydro-lyase | 2-aminoacrylic acid + H2O <=> L-serine | intracellular | 4.3.1.17 | GHH_c11090 or GHH_c11100 | -
L-Cysteine hydrogen-sulfide-lyase (deaminating; pyruvate-forming) | H2O + L-cysteine zwitterion <=> H(+) + NH4(+) + pyruvate + hydrogen sulfide | intracellular | 4.1.99.1, 4.4.1.1, 4.4.1.8 | GHH_c08100 or GHH_c26140 or GHH_c30130 | -
L-methionine methanethiol-lyase (deaminating;2-oxobutanoate-forming) | H2O + L-methionine zwitterion <=> NH4(+) + 2-oxobutanoate + methanethiol | intracellular | 4.4.1.11 | GHH_c13490 | -
L-Cystine L-Cysteine-lyase (deaminating) | H2O + L-cystine zwitterion <=> NH4(+) + pyruvate + 3-disulfanyl-L-alanine zwitterion | intracellular | 4.4.1.1, 4.4.1.8 | GHH_c08100 or GHH_c26140 or GHH_c30130 | -
L-Methionine:oxygen oxidoreductase (deaminating) | H2O + dioxygen + L-methionine zwitterion <=> NH4(+) + hydrogen peroxide + 4-methylthio-2-oxobutanoate | intracellular | 1.4.3.2 | GHH_c08890 | -
R07396 | 4-methylthio-2-oxobutanoate + L-glutamate <=> 2-oxoglutarate + L-methionine zwitterion | intracellular | 2.6.1.2, 2.6.1.42, 2.6.1.5, 2.6.1.57, 2.6.1.6, 2.6.1.73 | GHH_c08890 | -
L-cysteate:2-oxoglutarate aminotransferase | 2-oxoglutarate + L-cysteate(1-) <=> 3-sulfonatopyruvate(2-) + L-glutamate | intracellular | 2.6.1.1 | GHH_c22620 | -
3-sulfino-L-alanine:2-oxoglutarate aminotransferase | 2-oxoglutarate + 3-sulfino-L-alanine <=> 3-sulfinyl-pyruvate + L-glutamate | intracellular | 2.6.1.-, 2.6.1.1 | GHH_c22620 | -
L-Cysteine:2-oxoglutarate aminotransferase | 2-oxoglutarate + L-cysteine zwitterion <=> 3-mercaptopyruvate + L-glutamate | intracellular | 2.6.1.1, 2.6.1.3 | GHH_c22620 | -
3-Mercaptopyruvate:cyanide sulfurtransferase | pyruvate + trioxidosulfanidosulfate(1-) <=> 3-mercaptopyruvate + HSO(3)(-) | intracellular | 2.8.1.2 | GHH_c15720 | -
L-cysteine:2-oxoglutarate aminotransferase | 2-oxoglutarate + L-cysteine zwitterion <=> 3-mercaptopyruvate + glutamate(1-) | intracellular | 2.6.1.1 | GHH_c22620 | -
O-acetyl-L-homoserine acetate-lyase (L-homocysteine forming) | H(+) + thioredoxin + trioxidosulfanidosulfate(1-) + O-acetyl-L-homoserine zwitterion <=> homocysteine zwitterion + thioredoxin disulfide + acetate + HSO(3)(-) | intracellular | 2.5.1.49 | GHH_c03250 | -
Trimethylaminoacetate:L-homosysteine S-methyltransferase | homocysteine zwitterion + betaine <=> N,N-dimethylglycine zwitterion + L-methionine zwitterion | intracellular | 2.1.1.5 | GHH_c06650 or GHH_c06660 | -
5-Methyltetrahydropteroyltri-L-glutamate:L-homocysteine S-methyltransferase | homocysteine zwitterion + 5-methyltetrahydropteroyltri-L-glutamate(4-) <=> tetrahydropteroyltri-L-glutamate(4-) + L-methionine zwitterion | intracellular | 2.1.1.14 | GHH_c06650 or GHH_c06660 | -
1,2-dihydroxy-5-(methylthio)pent-1-en-3-one:oxygen oxidoreductase (formate-forming) | H(+) + 4-methylthio-2-oxobutanoate + formate <=> dioxygen + 1,2-dihydroxy-3-keto-5-methylthiopentene | intracellular | 1.13.11.54 | GHH_c08930 | -
2-hydroxy-5-(methylthio)-3-oxopent-1-enyl phosphate phosphohydrolase | H2O + 5-(methylsulfanyl)-2,3-dioxopentyl phosphate(2-) <=> H(+) + 1,2-dihydroxy-3-keto-5-methylthiopentene + phosphate | intracellular | 3.1.3.77, 3.1.3.87 | GHH_c08910 | -
1,2-dihydroxy-5-(methylthio)pent-1-en-3-one:oxygen oxidoreductase (formate- and CO-forming) | H(+) + dioxygen + 1,2-dihydroxy-3-keto-5-methylthiopentene <=> H(+) + 3-(methylthio)propionate + carbon monoxide(1+) + formate | intracellular | 1.13.11.53 | GHH_c08930 | -
2,3-diketo-5-methylthiopentyl-1-phosphate keto---enol-isomerase | 5-(methylsulfanyl)-2,3-dioxopentyl phosphate(2-) <=> 5-(methylsulfanyl)-2,3-dioxopentyl phosphate(2-) | intracellular | 3.1.3.77, 5.3.2.-, 5.3.2.5 | GHH_c08900 | -

Genes: GHH_c12010, GHH_c32750, GHH_c12000, GHH_c30420, GHH_c08890, GHH_c08910, GHH_c08930, GHH_c08900, GHH_c08920, GHH_c08860, GHH_c08870, GHH_c26160, GHH_c17750, GHH_c35000, GHH_c13820, GHH_c28070, GHH_c06650, GHH_c06660, GHH_c08100, GHH_c26140, GHH_c30130, GHH_c29250, GHH_c29380, GHH_c13490, GHH_c00760, GHH_c15420, GHH_c26150, GHH_c01080, GHH_c11090, GHH_c11100, GHH_c22620, GHH_c15720, GHH_c04980, GHH_c18320, GHH_c03250